One subsystem of AGORA2 Escherichia coli E1520, a genome-scale metabolic model of Escherichia coli E1520, version 2.01: 22 reactions and 28 genes.

1. L-aspartate oxidase, EC 1.4.3.16
   L-aspartate + H2O + O2 -> Hydrogen peroxide + Ammonium + Oxaloacetate  (cytosol)
   Genes: WP_001094491.1 or ERCG_RS10590

2. L-aspartate oxidase, EC 1.4.3.16
   L-aspartate + Fumarate -> H+ + Iminoaspartate + Succinate  (cytosol)

3. quinolinate synthase, EC 4.1.99.-
   Dihydroxyacetone phosphate + Iminoaspartate -> 2 H2O + phosphate + quinolinate(2-)  (cytosol)
   Genes: 656374.3.543.peg

4. Nicotinate-Nucleotide Diphosphorylase (Carboxylating), EC 2.4.2.19
   2 H+ + 5-Phospho-alpha-D-ribose 1-diphosphate + quinolinate(2-) -> CO2 + Nicotinate D-ribonucleotide + Diphosphate  (cytosol)
   Genes: 656374.3.3768.peg

5. Nicotinate-Nucleotide Adenylyltransferase, EC 2.7.7.1, 2.7.7.18
   ATP + H+ + Nicotinate D-ribonucleotide -> Deamino-NAD+ + Diphosphate  (cytosol)
   Genes: 656374.3.446.peg

6. NAD synthase (nh3), EC 6.3.1.5, 6.3.5.1
   ATP + Deamino-NAD+ + Ammonium -> AMP + H+ + NAD+ + Diphosphate  (cytosol)
   Genes: 656374.3.1621.peg

7. NAD Synthase (Glutamine-Hydrolysing), EC 6.3.5.1
   ATP + Deamino-NAD+ + L-glutamine + H2O -> AMP + L-glutamate + H+ + NAD+ + Diphosphate  (cytosol)
   Genes: WP_000970096.1

8. Deamino-NAD+ Nucleotidohydrolase, EC 3.6.1.9
   Deamino-NAD+ + H2O <-> AMP + 2 H+ + Nicotinate D-ribonucleotide  (cytosol)
   Genes: WP_001351967.1

9. Nicotinate-nucleotide dimethylbenzimidazole phosphoribosyltransferase, EC 2.4.2.21
   5,6-Dimethylbenzimidazole + Nicotinate D-ribonucleotide -> N1-(5-Phospho-alpha-D-ribosyl)-5,6-dimethylbenzimidazole + H+ + Nicotinate  (cytosol)
   Genes: ERCG_RS13780 or WP_001193827.1

10. NAPRTase, EC 2.4.2.11
   H+ + Nicotinate + 5-Phospho-alpha-D-ribose 1-diphosphate -> Nicotinate D-ribonucleotide + Diphosphate  (cytosol)
   Genes: ERCG_RS18865 or WP_001307697.1

11. Nicotinate D-Ribonucleotide Phosphohydrolase, EC 3.1.3.-, 3.1.3.5
   H2O + Nicotinate D-ribonucleotide -> Nicotinate D-ribonucleoside + phosphate  (cytosol)
   Genes: ERCG_RS21245

12. nucleotide phosphatase, EC 2.4.2.1
   H+ + Nicotinate + alpha-D-Ribose 1-phosphate <-> Nicotinate D-ribonucleoside + phosphate  (cytosol)
   Genes: ERCG_RS05690 or (WP_000084573.1 or WP_000224879.1)

13. L-aspartate oxidase, EC 1.4.3.16
   L-aspartate + O2 -> Hydrogen peroxide + H+ + Iminoaspartate  (cytosol)
   Genes: 656374.3.2586.peg

14. NAD diphosphatase, EC 3.6.1.22, 3.6.1.9
   H2O + NAD+ -> AMP + 2 H+ + NMN  (cytosol)
   Genes: WP_001351967.1

15. nicotinamide-nucleotide adenylyltransferase, EC 2.7.7.1, 2.7.7.18
   ATP + H+ + NMN -> NAD+ + Diphosphate  (cytosol)
   Genes: ERCG_RS05660 or ERCG_RS20445

16. NMN phosphatase, EC 3.1.3.2
   ADP + H+ + NMN -> ATP + N-Ribosylnicotinamide  (cytosol)
   Genes: ERCG_RS05660 or ERCG_RS05495

17. Purine-Nucleoside Phosphorylase, EC 2.4.2.-, 2.4.2.1
   phosphate + N-Ribosylnicotinamide <-> H+ + Nicotinamide + alpha-D-Ribose 1-phosphate  (cytosol)
   Genes: ERCG_RS05690 or (WP_000084573.1 or WP_000224879.1)

18. nicotinamidase, EC 3.5.1.19
   H2O + Nicotinamide -> Nicotinate + Ammonium  (cytosol)
   Genes: ERCG_RS14920

19. NAD Kinase, EC 2.7.1.23
   ATP + NAD+ -> ADP + H+ + NADP+  (cytosol)
   Genes: ERCG_RS07535

20. NAD kinase (dTTP), EC 2.7.1.23
   dTTP + NAD+ -> dTDP + H+ + NADP+  (cytosol)
   Genes: ERCG_RS07535

21. NADP phosphatase, EC 3.1.3.-, 3.1.3.1, 3.1.3.2
   H2O + NADP+ -> NAD+ + phosphate  (cytosol)
   Genes: WP_001299673.1

22. NAD(P) transhydrogenase (B-specific), EC 1.6.1.1
   NAD+ + NADPH <-> NADH + NADP+  (cytosol)
   Genes: (ERCG_RS01810 or WP_001120810.1) or ERCG_RS15710 or (ERCG_RS15715 or WP_000014029.1)

Subsystem: NAD metabolism